De Novo Triacylglycerol Biosynthesis TG(21:0/10:0/a-15:0) (SMP0035298, PW036200)

Organism: Homo sapiens
Category: Metabolic

Summary:
A triglyceride (TG, triacylglycerol, TAG, or triacylglyceride) is an ester derived from glycerol and three fatty acids. Triglycerides are the main constituents of body fat in humans and other animals, as well as vegetable fat. They are also present in the blood to enable the bidirectional transference of adipose fat and blood glucose from the liver, and are a major component of human skin oils. (Wikipedia) De novo biosynthesis of triglycerides is also known as the phosphatidic acid pathway, and it is mainly associated with the liver and adipose tissue. All membrane-localized enzymes are coloured dark green in the image. First, dihydroxyacetone phosphate (or glycerone phosphate) from glycolysis is used by the cytosolic enzyme glycerol-3-phosphate dehydrogenase [NAD(+)] to synthesize sn-glycerol 3-phosphate. Second, the mitochondrial outer membrane enzyme glycerol-3-phosphate acyltransferase esterifies an acyl-group to the sn-1 position of sn-glycerol 3-phosphate to form 1-acyl-sn-glycerol 3-phosphate (lysophosphatidic acid or LPA). The next three steps are localized to the endoplasmic reticulum membrane. The enzyme 1-acyl-sn-glycerol-3-phosphate acyltransferase converts LPA into phosphatidic acid (1,2-diacyl-sn-glycerol 3-phosphate) by esterifying an acyl-group to the sn-2 position of the glycerol backbone. Next, magnesium-dependent phosphatidate phosphatase catalyzes the conversion of phosphatidic acid into diacylglycerol. Last, the enzyme diacylglycerol O-acyltransferase synthesizes triacylglycerol from diacylglycerol and a fatty acyl-CoA.

Proteins:
Glycerol-3-phosphate acyltransferase 1, mitochondrial (GPAM, Q9HCL2); Glycerol-3-phosphate dehydrogenase [NAD(+)], cytoplasmic (GPD1, P21695); 1-acyl-sn-glycerol-3-phosphate acyltransferase alpha (AGPAT1, Q99943); Diacylglycerol O-acyltransferase 1 (DGAT1, O75907); Phosphatidate phosphatase LPIN1 (LPIN1, Q14693)

Metabolites:
Anteisopentadecanoyl-CoA; Coenzyme A; DG(21:0/10:0/0:0); Decanoyl-CoA; Dihydroxyacetone phosphate; Glycerol 3-phosphate; Heneicosanoyl-CoA; Hydrogen Ion; LPA(21:0/0:0); NAD; NADH; PA(21:0/10:0); Phosphate; TG(21:0/10:0/a-15:0); Water

Reactions:
1. NADH + Dihydroxyacetone phosphate + Hydrogen Ion => NAD + Glycerol 3-phosphate; catalyst: Glycerol-3-phosphate dehydrogenase [NAD(+)], cytoplasmic (GPD1)
2. Heneicosanoyl-CoA + Glycerol 3-phosphate => Coenzyme A + LPA(21:0/0:0); catalyst: Glycerol-3-phosphate acyltransferase 1, mitochondrial (GPAM)
3. LPA(21:0/0:0) + Decanoyl-CoA => Coenzyme A + PA(21:0/10:0); catalyst: 1-acyl-sn-glycerol-3-phosphate acyltransferase alpha (AGPAT1)
4. Water + PA(21:0/10:0) => DG(21:0/10:0/0:0) + Phosphate; catalyst: Phosphatidate phosphatase LPIN1 (LPIN1)
5. Anteisopentadecanoyl-CoA + DG(21:0/10:0/0:0) => Coenzyme A + TG(21:0/10:0/a-15:0); catalyst: Diacylglycerol O-acyltransferase 1 (DGAT1)

Linked pathways:
Glycolysis via Dihydroxyacetone phosphate

References:
PMID 18238778, PMID 21873652, PMID 16214399, PMID 8944226, PMID 24549054, PMID 7772607, PMID 14702039, PMID 17974005